Pyrimidine metabolism in Bacteroidales bacterium M1 (metagenomic species pangenome msp_1475)
Subsystem of Gut microbiome atlas model msp_1475, a genome-scale metabolic model of Bacteroidales bacterium M1 (metagenomic species pangenome msp_1475). It holds 45 reactions.
The model file names no subsystems; reactions are grouped by the subsystem or pathway that their identifiers have in BiGG, VMH, KEGG or MetaCyc, so a group may be only a fragment of its pathway.

- ATP + 2'-Deoxy-5-hydroxymethylcytidine-5'-diphosphate <-> ADP + 2'-Deoxy-5-hydroxymethylcytidine-5'-triphosphate in the cytosol. rxn00107 (EC 2.7.4.6), no gene assigned.
- ATP + UDP <-> ADP + UTP in the cytosol. ATP:nucleoside-diphosphate phosphatransferase (EC 2.7.4.6), no gene assigned.
- UTP + Cytidine -> UDP + CMP in the cytosol. UTP:cytidine 5'-phosphotransferase (EC 2.7.1.48), no gene assigned.
- ATP + NH3 + UTP <-> ADP + Phosphate + CTP + 2 H+ in the cytosol. UTP:ammonia ligase(ADP-forming) (EC 6.3.4.2), no gene assigned.
- ATP + CDP <-> ADP + CTP in the cytosol. ATP:nucleoside-diphosphate phosphatransferase (EC 2.7.4.6), no gene assigned.
- H2O + ATP + L-Glutamine + UTP -> ADP + Phosphate + L-Glutamate + CTP + 2 H+ in the cytosol. UTP:ammonia ligase(ADP-forming) (EC 6.3.4.2), no gene assigned.
- UTP + Uridine -> UDP + UMP in the cytosol. UTP:uridine 5'-phosphotransferase (EC 2.7.1.48), no gene assigned.
- ATP + UMP <-> ADP + UDP in the cytosol. ATP:nucleoside-phosphate phosphotransferase (EC 2.7.4.4, 2.7.4.14, 2.7.4.22, 2.7.4.-), no gene assigned.
- H2O + UMP -> Phosphate + H+ + Uridine in the cytosol. Uridine 5'-monophosphate phosphohydrolase (EC 3.1.3.5, 3.1.3.5), no gene assigned.
- ATP + Uridine -> ADP + UMP in the cytosol. ATP:uridine 5'-phosphotransferase (EC 2.7.1.48), no gene assigned.
- H+ + Orotidylic acid <-> CO2 + UMP in the cytosol. Orotidine-5'-phosphate carboxy-lyase (EC 4.1.1.23), no gene assigned.
- GTP + Uridine -> GDP + UMP in the cytosol. GTP:uridine 5'-phosphotransferase (EC 2.7.1.48), no gene assigned.
- ITP + Uridine -> IDP + UMP in the cytosol. ITP:uridine 5'-phosphotransferase (EC 2.7.1.48), no gene assigned.
- Phosphate + H+ + Uridine <-> Uracil + Ribose 1-phosphate in the cytosol. Uridine:orthophosphate ribosyltransferase (EC 2.4.2.2, 2.4.2.3), no gene assigned.
- Uracil + PRPP -> PPi + UMP in the cytosol. UMP:pyrophosphate phosphoribosyltransferase (EC 2.4.2.9), no gene assigned.
- Phosphate + H+ + Deoxyuridine <-> Uracil + deoxyribose-1-phosphate in the cytosol. deoxyuridine:orthophosphate 2-deoxy-D-ribosyltransferase (EC 2.4.2.1, 2.4.2.4, 2.4.2.23, 2.4.2.2), no gene assigned.
- dGTP + Uridine -> UMP + dGDP in the cytosol. dGTP:uridine 5'-phosphotransferase (EC 2.7.1.48), no gene assigned.
- Uridine + dUTP -> UMP + dUDP in the cytosol. dUTP:uridine 5'-phosphotransferase (EC 2.7.1.48), no gene assigned.
- ATP + dUDP <-> ADP + dUTP in the cytosol. ATP:nucleoside-diphosphate phosphatransferase (EC 2.7.4.6), no gene assigned.
- H2O + dUTP -> PPi + dUMP in the cytosol. dUTP nucleotidohydrolase (EC 3.6.1.19, 3.6.1.23), no gene assigned.
- H2O + dUMP -> Phosphate + H+ + Deoxyuridine in the cytosol. 5'-nucleotidase (dUMP) (EC 3.1.3.5, 3.1.3.5), no gene assigned.
- ATP + Deoxyuridine -> ADP + dUMP in the cytosol. ATP:deoxyuridine 5'-phosphotransferase (EC 2.7.1.21), no gene assigned.
- dUTP + Cytidine -> CMP + dUDP in the cytosol. dUTP:cytidine 5'-phosphotransferase (EC 2.7.1.48), no gene assigned.
- UTP + trdrd -> H2O + dUTP + trdox in the cytosol. Ribonucleotide reductase: UTP (EC 1.17.4.2), no gene assigned.
- H2O + CMP <-> ribose-5-phosphate + Cytosine in the cytosol. Cytidine-5'-monophosphate phosphoribo(deoxyribo)hydrolase (EC 3.2.2.10), no gene assigned.
- H2O + CMP -> Phosphate + H+ + Cytidine in the cytosol. Cytidine-5'-monophosphate phosphohydrolase (EC 3.1.3.5, 3.1.3.5), no gene assigned.
- ATP + Cytidine -> ADP + CMP in the cytosol. ATP:cytidine 5'-phosphotransferase (EC 2.7.1.48), no gene assigned.
- GTP + Cytidine -> GDP + CMP in the cytosol. GTP:cytidine 5'-phosphotransferase (EC 2.7.1.48), no gene assigned.
- ITP + Cytidine -> CMP + IDP in the cytosol. ITP:cytidine 5'-phosphotransferase (EC 2.7.1.48), no gene assigned.
- H2O + H+ + Cytidine -> NH3 + Uridine in the cytosol. Cytidine aminohydrolase (EC 3.5.4.5), no gene assigned.
- dGTP + Cytidine -> CMP + dGDP in the cytosol. dGTP:cytidine 5'-phosphotransferase (EC 2.7.1.48), no gene assigned.
- ATP + CMP <-> ADP + CDP in the cytosol. ATP:CMP phosphotransferase (EC 2.7.4.14), no gene assigned.
- H2O + 2 ATP + L-Glutamine + H2CO3 -> 2 ADP + Phosphate + L-Glutamate + H+ + Carbamoylphosphate in the cytosol. Carbon-dioxide:L-glutamine amido-ligase (ADP-forming, (EC 6.3.5.5), no gene assigned.
- L-Aspartate + Carbamoylphosphate -> Phosphate + 2 H+ + N-Carbamoyl-L-aspartate in the cytosol. Carbamoyl-phosphate:L-aspartate carbamoyltransferase (EC 2.1.3.2), no gene assigned.
- H2O + S-Dihydroorotate <-> H+ + N-Carbamoyl-L-aspartate in the cytosol. (S)-Dihydroorotate amidohydrolase (EC 3.5.2.3), no gene assigned.
- NADH + H+ + Orotate -> NAD + S-Dihydroorotate in the cytosol. (S)-Dihydroorotate:(acceptor) oxidoreductase (EC 1.3.1.14, 1.3.99.11, 1.3.3.2), no gene assigned.
- PRPP + Orotate -> PPi + Orotidylic acid in the cytosol. Orotidine-5'-phosphate:pyrophosphate phosphoribosyltransferase (EC 2.4.2.10), no gene assigned.
- ATP + dTMP <-> ADP + dTDP in the cytosol. ATP:dTMP phosphotransferase (EC 2.7.4.12, 2.7.4.9), no gene assigned.
- H2O + H+ + Deoxycytidine -> NH3 + Deoxyuridine in the cytosol. Deoxycytidine aminohydrolase (EC 3.5.4.14, 3.5.4.5), no gene assigned.
- H2O + 2',3'-Cyclic UMP -> 3'-UMP in the cytosol. 2',3'-Cyclic UMP 3'-nucleotidohydrolase (EC 3.1.4.16), no gene assigned.
- H2O + 3'-UMP -> Phosphate + H+ + Uridine in the cytosol. Uridine 3'-monophosphate phosphohydrolase (EC 3.1.3.6), no gene assigned.
- H2O + 2',3'-Cyclic CMP -> 3'-CMP in the cytosol. 2',3'-Cyclic CMP 3'-nucleotidohydrolase (EC 3.1.4.16), no gene assigned.
- H2O + 3'-CMP -> Phosphate + H+ + Cytidine in the cytosol. Cytidine 3'-phosphate phosphohydrolase (EC 3.1.3.6), no gene assigned.
- NADP + trdrd -> NADPH + H+ + trdox in the cytosol. TRDR (EC 1.6.4.5, 1.8.1.9), no gene assigned.
- UDP + trdrd -> H2O + dUDP + trdox in the cytosol. 2'-Deoxyuridine 5'-diphosphate:oxidized-thioredoxin (EC 1.17.4.1), no gene assigned.